Cardiolipin Biosynthesis CL(12:0/16:0/18:1(11Z)/24:0) (PW007236)

Organism: Saccharomyces cerevisiae S288C
Source: YMDB

Reactions of these enzymes among the pathway's metabolites:
1. PA(12:0/16:0) + Hydrogen Ion + Cytidine triphosphate => Pyrophosphate + CDP-DG(12:0/16:0); enzyme: Phosphatidate cytidylyltransferase (CDS1), Phosphatidate cytidylyltransferase, mitochondrial (TAM41)
2. CDP-DG(12:0/16:0) + Glycerol 3-phosphate => PGP(16:0/16:0) + Hydrogen Ion + Cytidine monophosphate; enzyme: CDP-diacylglycerol--glycerol-3-phosphate 3-phosphatidyltransferase (PGS1)
3. PGP(16:0/16:0) + water => phosphate + PG(16:0/16:0); enzyme: Phosphatidylglycerophosphatase GEP4, mitochondrial (GEP4)
4. PG(16:0/16:0) + CDP-DG(18:1(11Z)/24:0) => Cytidine monophosphate + Hydrogen Ion + CL(12:0/16:0/18:1(11Z)/24:0); enzyme: Cardiolipin synthase (CRD1)
5. CL(12:0/16:0/18:1(11Z)/24:0) => 1-MLCL(0:0/16:0/16:0/16:0); enzyme: Cld1p (N1P9W4)
6. 2-MLCL(16:0/16:0/16:0/0:0) => CL(12:0/16:0/18:1(11Z)/24:0); enzyme: Taz1p (N1NWI7)

Proteins:
Probable 1-acyl-sn-glycerol-3-phosphate acyltransferase (SLC1, YDL052C, P33333); Glycerol-3-phosphate O-acyltransferase 1 (GPT1, YBL011W, P32784); Glycerol-3-phosphate O-acyltransferase 2 (GPT2, YKR067W, P36148); Lysophospholipid acyltransferase (ALE1, YOR175C, Q08548); CDP-diacylglycerol--glycerol-3-phosphate 3-phosphatidyltransferase (PGS1, YCL004W, P25578); Phosphatidate cytidylyltransferase (CDS1, YBR029C, P38221); Cardiolipin synthase (CRD1, YDL142C, Q07560); Lipase 5 (TGL5, YOR081C, Q12043); Lipase 4 (TGL4, YKR089C, P36165); Phosphatidylglycerophosphatase GEP4, mitochondrial (GEP4, YHR100C, P38812); Taz1p (N1NWI7); Cld1p (N1P9W4); Mitochondrial distribution and morphology protein 35 (MDM35, YKL053C-A, O60200); Mitochondrial distribution and morphology protein 10 (MDM10, YAL010C, P18409); Maintenance of mitochondrial morphology protein 1 (MMM1, YLL006W, P41800); Mitochondrial distribution and morphology protein 34 (MDM34, YGL219C, P53083); Phosphatidate cytidylyltransferase, mitochondrial (TAM41, YGR046W, P53230); Protein UPS1, mitochondrial (UPS1, YLR193C, Q05776); Lysophosphatidic acid:oleoyl-CoA acyltransferase 1 (LOA1, YPR139C, Q06508); Mitochondrial distribution and morphology protein 12 (MDM12, YOL009C, Q92328)

Metabolites:
Coenzyme A; Glycerol 3-phosphate; Pyrophosphate; LPA(16:0/0:0); Cytidine triphosphate; Palmityl-CoA; Dihydroxyacetone phosphate; Cytidine monophosphate; NADPH; NADP; hexadec-2-enoyl-CoA; palmitoyl-CoA; hydron; water; phosphate; PA(12:0/16:0); PA(16:0/16:1(9Z)); CL(12:0/16:0/18:1(11Z)/24:0); 1-MLCL(0:0/16:0/16:0/16:0); 2-MLCL(16:0/16:0/16:0/0:0); CDP-DG(12:0/16:0); CDP-DG(18:1(11Z)/24:0); PGP(16:0/16:0); PG(16:0/16:0); Glycerone phosphate